Exchange and demand reactions in an organism or community that the file does not name
Subsystem of SRR9220158.asm1 (Gibbons-Lab/2021_microbiome_course_data), a genome-scale metabolic model of an organism or community that the file does not name. It holds 445 reactions.

Boundary reactions, cytosol, leaves the system: 2-Octaprenyl-6-hydroxyphenol; P-Cresol; Aminoacetaldehyde; Heme O C49H56FeN4O5; Lipoate (protein bound); Siroheme; 4-Hydroxy-benzyl alcohol.

Boundary reactions, extracellular space, both ways: (R)-Propane-1,2-diol; (S)-Propane-1,2-diol; 1,4-alpha-D-glucan; 1,5-Diaminopentane; 2',3'-Cyclic AMP; 2',3'-Cyclic CMP; 2',3'-Cyclic GMP; 2',3'-Cyclic UMP; 2,3-diaminopropionate; 2,5-diketo-D-gluconate; Meso-2,6-Diaminoheptanedioate; 2-Aminoethylphosphonate; 2-Dehydro-3-deoxy-D-gluconate; 2 Hydroxymethyl phenol; N 2 methyl 3 5 dinitrophenyl 4 methyl 3 5 dinitroaniline; D-Glycerate 2-phosphate; 3,4-Dihydroxyphenylacetaldehyde; N N bis 3 5 dinitrotolyl amine; 3 AMP; 3 CMP; Guanosine 3 phosphate; 3 Hydroxy 4 acetylthiobutanoic acid; 3-hydroxycinnamic acid; 3 Hydroxyphenylacetic acid C8H8O3; 3-(3-hydroxy-phenyl)propionate; 3-Methylbutanoic acid; 3-Oxoadipate; 3-Phospho-D-glycerate; 3 UMP; 4-Aminobutanoate; 4-aminobenzoyl-glutamate; 4-Amino-5-hydroxymethyl-2-methylpyrimidine; 4 Hydroxyphenylacetic acid C8H8O3; 4-Hydroxyphenylacetaldehyde; 4-Hydroxyphenylacetate; 4-Hydroxy-L-threonine; 5-Dehydro-D-gluconate; 5'-deoxyribose; 5-Methylthio-5-deoxy-D-ribulose 1-phosphate; 5-Methylthio-D-ribose; 6 Aminopenicillanic acid; 6 acetylthiohexanoic acid; L-alanine-D-glutamate-meso-2,6-diaminoheptanedioate-D-alanine; L-alanine-D-glutamate-meso-2,6-diaminoheptanedioate; L-alanine-D-glutamate; L-alanine-L-glutamate; Acetate; Acetoacetate; Acetaldehyde; N-Acetyl-D-galactosamine 1-phosphate; N-Acetyl-D-galactosamine; N-Acetyl-D-glucosamine 1-phosphate; N-Acetyl-D-glucosamine; N-Acetyl-D-mannosamine; N-Acetylmuramate; N-Acetylneuraminate; Cis-Aconitate; O-Acetyl-L-serine; R Acetoin; Adenine; Adenosine; Agmatine; Aminoimidazole-riboside; 2-Oxoglutarate; Beta-Alanine; Ala L asp L; Ala L glu L; Ala-L-Thr-L; D-Alanine; L-Alanine; Ala-Gln; Ala-His; Ala-Leu; D-Alanyl-D-alanine; L-alanylglycine; L alaninylhistidine; L alaninylleucine; L alaninylthreonine; L alaninyltryptophan; D-Allose; Allantoin; AMP; N-Acetyl-D-glucosamine(anhydrous)N-Acetylmuramic acid; D Arabinose; L-Arabinose; Arbutin; L-Arginine; L-Ascorbate; L-Asparagine; Arsenite; Arsenate; L-Aspartate; Butyrate (n-C4:0); Butanesulfonate; Butanesulfonate; Benzoate; Calcium; L-Carnosine; Cellobiose; Cys Gly; Choline; N,N'-diacetylchitobiose; Citrate; Chloride; Carboxymycobactin T (R=8 carbon, final carbon is carboxyl group); CMP; CO2; Carbon monoxide; Co2+; Coprogen; Coprogen unloaded (no Fe(III)); Creatine cytosol; L-Carnitine; Cytosine; Crotonobetaine; Copper; Cu+; Hydrogen cyanide; Cyanate; D-Cysteine; L-Cysteine; Cytidine; Diacetylchitobiose; Deoxyadenosine; DAMP; Decanoate (n-C10:0); DCMP; Deoxycytidine; Dodecanoate (n-C12:0); DGMP; Deoxyguanosine; Dihydroxyacetone; DIMP C10H12N4O7P; Deoxyinosine; Dimethyl sulfide; Dimethyl sulfoxide; Dopamine; Deoxyribose; DTMP; DUMP; Deoxyuridine; 1-deoxy-D-xylulose; D-Xylonate; Enterochelin; Ethanolamine; Ethanesulfonate; Ethanesulfonate; Ethanol; D-Fructose 6-phosphate; Flavin adenine dinucleotide oxidized.

Boundary reactions, extracellular space, both ways: Formaldehyde; Fe2+; Iron (Fe3+); Fe(III)dicitrate; 2-3-dihydroxybenzoylserine trimer-Fe-III; Ferric 2,3-dihydroxybenzoylserine; Fe(III)hydroxamate; Fe(III)hydoxamate, unloaded; Ferrypyoverdine P putida KT2440 specific; Fe-enterobactin; Generic ferrioxamine-Fe-III; Ferroxamine minus Fe(3); FMN C17H19N4O9P; Folate; Formate; Formamide; D-Fructose; D-Fructuronate; L-Fucose; Fumarate; D-Glucose 1-phosphate; Sn-Glycero-3-phosphocholine; Sn-Glycero-3-phosphoethanolamine; Glycerophosphoglycerol; Sn-Glycero-3-phospho-1-inositol; Glycerophosphoserine; D-Glucose 6-phosphate; Alpha-D-Galactose 1-phosphate; Beta D-Galactose; D-Galactose; D Galactosamine C6H13NO5; D-Galactarate; D-Galactonate; L-Galactonate; D Galactarate; Galactitol; D-Galacturonate; D-Glucosamine 6-phosphate; D-Glucosamine; GDP; D-Glucose; Alpha D-glucose; D-Gluconate; D-Glucarate; D-Glucuronate 1-phosphate; D-Glucuronate; L-Glutamine; L-Glutamate; Beta-1,3/1,4-glucan (Barley, n=4, Glc beta1->3,4 Glc); Beta-1,3/1,4-glucan (Barley, n=6, Glc beta1->3,4 Glc); Gly asn L; Gly asp L; Gly-Cys; Glycine; Gly-Gln; Gly glu L; Gly-Leu; Gly-Met; Gly-Phe; Gly pro L C7H12N2O3; Gly-Tyr; D-Glyceraldehyde; Glycine betaine; Glycerol 2-phosphate; Glycerol 3-phosphate; (R)-Glycerate; Glycerol; Glycolate; L glycinylglutamine; L glycinylglutamate; Glycylglycine; Glycine-glycine-glutamine tripeptide; L Glycinylmethionine; Glycylphenylalanine; L glycinylserine; GMP; Guanosine; Oxidized glutathione; Reduced glutathione; GTP; Guanine; Hydrogen; Hydrogen peroxide; H2O; Hydrogen sulfide; H+; Bicarbonate; Hexadecanoate (n-C16:0); Hexadecenoate (n-C16:1); Hexanesulfonate; L-Histidine; L histidinylglycine; L histidinylhistidine; L-Homoserine; Heptanoate; Hydroquinone; Hexanoate (n-C6:0); Hypoxanthine; Isobutanol; Isocitrate; Indole 3 acetaldehyde; L-Idonate; L-Isoleucine; IMP; Indole 3 acetate; Indole; Myo-Inositol; Inosine; Isethionic acid; Iron bound extracellular staphyloferrin A; Iron bound extracellular staphyloferrin B; Isethionate; Potassium; D-Lactate; L-Lactate; Lactose; L-Leucine; Leucylleucine; Lipoate; Laminaribiose; Linoleic acid (all cis C18:2) n-6; L-Lysine; Lysine-glutamine-glycine tripeptide; L-Lyxose; M-Xylene; Alpha Methyl D glucoside; D-Malate; L-Malate; Maltose; Maltoheptaose; Maltohexaose; Maltopentaose; Maltotriose; Maltotetraose; D-Mannose 6-phosphate; D-Mannose; 2(alpha-D-Mannosyl)-D-glycerate; Beta Methylglucoside; Melibiose; Methanol; Met L ala L C8H16N2O3S; D-Methionine; L-Methionine; 1-O-methyl-Beta-D-glucuronate; L methionine R oxide; L Methionine S oxide; L-methionine-R-sulfoxide; L-Methionine Sulfoxide; Magnesium; Myo-Inositol hexakisphosphate.

Boundary reactions, extracellular space, both ways: S-Methyl-L-methionine; Manganese; D-Mannitol; Molybdate; Methanesulfonate; (2R,4S)-2-methyl-2,3,3,4-tetrahydroxytetrahydrofuran; Nitrous oxide; Nicotinate; Ammonium; NMN; Nitrite; Nitrate; Nitric oxide; Nonanoate; O2; Superoxide anion; Oxaloacetate; Octadecanoate (n-C18:0); Octadecenoate (n-C18:1); Octanoate (n-C8:0); D-Ornithine; L Ornithine; Ornithine; Orotate; P-methyltoluene; Phenylacetic acid; Phenylacetaldehyde; Phenylethyl alcohol; Phenethylamine; Penicillin G C16H18N2O4S; Pentanesulfonate; Phosphoenolpyruvate; L-Phenylalanine; 10 Phenyldecanoic acid; 7 Phenylheptanoic acid; 6 Phenylhexanoic acid; Protoheme; 9 Phenylnonanoic acid; 8 Phenyloctanoic acid; 5 phenylvaleric acid; Phosphate; (R)-Pantothenate; Propionate (n-C3:0); Propanal; Phosphonate; Diphosphate; Phenylpropanoate; Phosphonate; L-Proline; L-Prolinylglycine; Proline-histidine-glutamine tripeptide; O-Phospho-L-serine; Pseudouridine; Pentanoate; Putrescine; Petroselaidic acid; Pyridoxamine; Pyridoxal; Pyridoxine; Pyoverdine P putida specific; Pyruvate; Quinate; Alpha-D-Ribose 5-phosphate; Raffinose; D-Ribose; Riboflavin C17H20N4O6; L-Rhamnose; N Ribosylnicotinamide; Sulfur; Salmochelin-S4; Salmochelin-S4-Fe-III; Salicin; D-Sorbitol; Selenate; D-Serine; L-Serine; Serine-glutamine-glycine tripeptide; Siroheme; Shikimate; Selenite; Sulfite; Sulfate; Spermidine; Staphyloferrin A; Staphyloferrin B; Succinate; Sucrose; Sulfoacetate; Sulfoacetate; D-Tagatose; D-tartrate; L-tartrate; Taurine; Thiocyanate; Tetrathionate; Tagatose; Thiamin; L-Threonine; L-Threonine O-3-phosphate; Thymine; Thymidine; Trimethylamine; Trimethylamine N-oxide; 2 4 6 Trinitrotoluene; Toluene; Trehalose; L-Tryptophan; Thiosulfate; Tetradecanoate (n-C14:0); Tetradecenoate (n-C14:1); Trithionate; Tyramine; L-Tyrosine; Phosphotyrosine; UDP-N-acetyl-D-glucosamine; Undecaprenyl diphosphate; Undecaprenyl phosphate; UDP-N-acetyl-D-galactosamine; UDPglucose; UDPgalactose; UDP-D-glucuronate; UMP; Uracil; Urate; Urea; Uridine; Vaccenic acid; D Valine; L-Valine; Xanthine; Xanthosine 5'-phosphate; Xanthosine; Xylotriose; D-Xylose; Xylan (4 backbone units, 1 glcur side chain); Xylobiose; L-Xylulose; Zinc.